SLIME pseudo reaction in Arabidopsis thaliana (part 2 of 2)
Subsystem of Model Exported from COBRA Toolbox (emilpaulitz/PCM), a genome-scale metabolic model of Arabidopsis thaliana. It holds 210 reactions.

- [GL0301] TG(16:1(7Z)/16:1(7Z)/16:1(7Z)) [plastoglobuli] -> 3 FA 16:1(7Z) chain [chloroplast] + TG backbone [chloroplast]. SLIME reaction, no gene assigned.
- [GL0301] TG(16:0/16:0/16:3(7Z,10Z,13Z)) [plastoglobuli] -> 2 FA 16:0 chain [chloroplast] + FA 16:3(7Z,10Z,13Z) chain [chloroplast] + TG backbone [chloroplast]. SLIME reaction, no gene assigned.
- [GL0301] TG(16:2(7Z,10Z)/16:2(7Z,10Z)/16:0) [plastoglobuli] -> FA 16:0 chain [chloroplast] + 2 FA 16:2(7Z,10Z) chain [chloroplast] + TG backbone [chloroplast]. SLIME reaction, no gene assigned.
- [GL0301] TG(16:1(7Z)_16:1(7Z)_16:2(7Z,10Z)) [plastoglobuli] -> 2 FA 16:1(7Z) chain [chloroplast] + FA 16:2(7Z,10Z) chain [chloroplast] + TG backbone [chloroplast]. SLIME reaction, no gene assigned.
- [GL0301] TG(16:1(7Z)/16:0/16:3(7Z,10Z,13Z)) [plastoglobuli] -> FA 16:0 chain [chloroplast] + FA 16:1(7Z) chain [chloroplast] + FA 16:3(7Z,10Z,13Z) chain [chloroplast] + TG backbone [chloroplast]. SLIME reaction, no gene assigned.
- [GL0301] TG(16:2(7Z,10Z)/16:3(7Z,10Z,13Z)/16:0) [plastoglobuli] -> FA 16:0 chain [chloroplast] + FA 16:2(7Z,10Z) chain [chloroplast] + FA 16:3(7Z,10Z,13Z) chain [chloroplast] + TG backbone [chloroplast]. SLIME reaction, no gene assigned.
- [GL0301] TG(16:1(7Z)_16:2(7Z,10Z)_16:2(7Z,10Z)) [plastoglobuli] -> FA 16:1(7Z) chain [chloroplast] + 2 FA 16:2(7Z,10Z) chain [chloroplast] + TG backbone [chloroplast]. SLIME reaction, no gene assigned.
- [GL0301] TG(16:1(7Z)/16:1(7Z)/16:3(7Z,10Z,13Z)) [plastoglobuli] -> 2 FA 16:1(7Z) chain [chloroplast] + FA 16:3(7Z,10Z,13Z) chain [chloroplast] + TG backbone [chloroplast]. SLIME reaction, no gene assigned.
- [GL0301] TG(16:1(7Z)_16:2(7Z,10Z)_16:3(7Z,10Z,13Z)) [plastoglobuli] -> FA 16:1(7Z) chain [chloroplast] + FA 16:2(7Z,10Z) chain [chloroplast] + FA 16:3(7Z,10Z,13Z) chain [chloroplast] + TG backbone [chloroplast]. SLIME reaction, no gene assigned.
- [GL0301] TG(16:2(7Z,10Z)/16:2(7Z,10Z)/16:2(7Z,10Z)) [plastoglobuli] -> 3 FA 16:2(7Z,10Z) chain [chloroplast] + TG backbone [chloroplast]. SLIME reaction, no gene assigned.
- [GL0301] TG(16:2(7Z,10Z)_16:2(7Z,10Z)_16:3(7Z,10Z,13Z)) [plastoglobuli] -> 2 FA 16:2(7Z,10Z) chain [chloroplast] + FA 16:3(7Z,10Z,13Z) chain [chloroplast] + TG backbone [chloroplast]. SLIME reaction, no gene assigned.
- [GL0301] TG(16:2(7Z,10Z)/16:3(7Z,10Z,13Z)/16:3(7Z,10Z,13Z)) [plastoglobuli] -> FA 16:2(7Z,10Z) chain [chloroplast] + 2 FA 16:3(7Z,10Z,13Z) chain [chloroplast] + TG backbone [chloroplast]. SLIME reaction, no gene assigned.
- [GL0301] TG(16:0/16:0/18:0) [plastoglobuli] -> 2 FA 16:0 chain [chloroplast] + FA 18:0 chain [chloroplast] + TG backbone [chloroplast]. SLIME reaction, no gene assigned.
- [GL0301] TG(16:0_16:0_18:1(9Z)) [plastoglobuli] -> 2 FA 16:0 chain [chloroplast] + FA 18:1(9Z) chain [chloroplast] + TG backbone [chloroplast]. SLIME reaction, no gene assigned.
- [GL0301] TG(16:1(7Z)/16:0/18:0) [plastoglobuli] -> FA 16:0 chain [chloroplast] + FA 16:1(7Z) chain [chloroplast] + FA 18:0 chain [chloroplast] + TG backbone [chloroplast]. SLIME reaction, no gene assigned.
- [GL0301] TG(16:0_16:1(7Z)_18:1(9Z)) [plastoglobuli] -> FA 16:0 chain [chloroplast] + FA 16:1(7Z) chain [chloroplast] + FA 18:1(9Z) chain [chloroplast] + TG backbone [chloroplast]. SLIME reaction, no gene assigned.
- [GL0301] TG(16:1(7Z)/16:1(7Z)/18:0) [plastoglobuli] -> 2 FA 16:1(7Z) chain [chloroplast] + FA 18:0 chain [chloroplast] + TG backbone [chloroplast]. SLIME reaction, no gene assigned.
- [GL0301] TG(16:0/16:0/18:2(9Z,12Z)) [plastoglobuli] -> 2 FA 16:0 chain [chloroplast] + FA 18:2(9Z,12Z) chain [chloroplast] + TG backbone [chloroplast]. SLIME reaction, no gene assigned.
- [GL0301] TG(16:0_16:0_18:3(9Z,12Z,15Z)) [plastoglobuli] -> 2 FA 16:0 chain [chloroplast] + FA 18:3(9Z,12Z,15Z) chain [chloroplast] + TG backbone [chloroplast]. SLIME reaction, no gene assigned.
- [GL0301] TG(16:0_16:2(7Z,10Z)_18:1(9Z)) [plastoglobuli] -> FA 16:0 chain [chloroplast] + FA 16:2(7Z,10Z) chain [chloroplast] + FA 18:1(9Z) chain [chloroplast] + TG backbone [chloroplast]. SLIME reaction, no gene assigned.
- [GL0301] TG(16:0_16:1(7Z)_18:2(9Z,12Z)) [plastoglobuli] -> FA 16:0 chain [chloroplast] + FA 16:1(7Z) chain [chloroplast] + FA 18:2(9Z,12Z) chain [chloroplast] + TG backbone [chloroplast]. SLIME reaction, no gene assigned.
- [GL0301] TG(16:1(7Z)_16:1(7Z)_18:1(9Z)) [plastoglobuli] -> 2 FA 16:1(7Z) chain [chloroplast] + FA 18:1(9Z) chain [chloroplast] + TG backbone [chloroplast]. SLIME reaction, no gene assigned.
- [GL0301] TG(16:1(7Z)/16:2(7Z,10Z)/18:0) [plastoglobuli] -> FA 16:1(7Z) chain [chloroplast] + FA 16:2(7Z,10Z) chain [chloroplast] + FA 18:0 chain [chloroplast] + TG backbone [chloroplast]. SLIME reaction, no gene assigned.
- [GL0301] TG(18:2(9Z,12Z)/16:2(7Z,10Z)/16:0) [plastoglobuli] -> FA 16:0 chain [chloroplast] + FA 16:2(7Z,10Z) chain [chloroplast] + FA 18:2(9Z,12Z) chain [chloroplast] + TG backbone [chloroplast]. SLIME reaction, no gene assigned.
- [GL0301] TG(16:0_16:1(7Z)_18:3(9Z,12Z,15Z)) [plastoglobuli] -> FA 16:0 chain [chloroplast] + FA 16:1(7Z) chain [chloroplast] + FA 18:3(9Z,12Z,15Z) chain [chloroplast] + TG backbone [chloroplast]. SLIME reaction, no gene assigned.
- [GL0301] TG(16:1(7Z)_16:2(7Z,10Z)_18:1(9Z)) [plastoglobuli] -> FA 16:1(7Z) chain [chloroplast] + FA 16:2(7Z,10Z) chain [chloroplast] + FA 18:1(9Z) chain [chloroplast] + TG backbone [chloroplast]. SLIME reaction, no gene assigned.
- [GL0301] TG(16:1(7Z)_16:1(7Z)_18:2(9Z,12Z)) [plastoglobuli] -> 2 FA 16:1(7Z) chain [chloroplast] + FA 18:2(9Z,12Z) chain [chloroplast] + TG backbone [chloroplast]. SLIME reaction, no gene assigned.
- [GL0301] TG(18:1(9Z)/16:0/16:3(7Z,10Z,13Z)) [plastoglobuli] -> FA 16:0 chain [chloroplast] + FA 16:3(7Z,10Z,13Z) chain [chloroplast] + FA 18:1(9Z) chain [chloroplast] + TG backbone [chloroplast]. SLIME reaction, no gene assigned.
- [GL0301] TG(16:2(7Z,10Z)/16:2(7Z,10Z)/18:0) [plastoglobuli] -> 2 FA 16:2(7Z,10Z) chain [chloroplast] + FA 18:0 chain [chloroplast] + TG backbone [chloroplast]. SLIME reaction, no gene assigned.
- [GL0301] TG(18:2(9Z,12Z)/16:3(7Z,10Z,13Z)/16:0) [plastoglobuli] -> FA 16:0 chain [chloroplast] + FA 16:3(7Z,10Z,13Z) chain [chloroplast] + FA 18:2(9Z,12Z) chain [chloroplast] + TG backbone [chloroplast]. SLIME reaction, no gene assigned.
- [GL0301] TG(16:0_16:2(7Z,10Z)_18:3(9Z,12Z,15Z)) [plastoglobuli] -> FA 16:0 chain [chloroplast] + FA 16:2(7Z,10Z) chain [chloroplast] + FA 18:3(9Z,12Z,15Z) chain [chloroplast] + TG backbone [chloroplast]. SLIME reaction, no gene assigned.
- [GL0301] TG(16:1(7Z)_16:2(7Z,10Z)_18:2(9Z,12Z)) [plastoglobuli] -> FA 16:1(7Z) chain [chloroplast] + FA 16:2(7Z,10Z) chain [chloroplast] + FA 18:2(9Z,12Z) chain [chloroplast] + TG backbone [chloroplast]. SLIME reaction, no gene assigned.
- [GL0301] TG(16:2(7Z,10Z)_16:2(7Z,10Z)_18:1(9Z)) [plastoglobuli] -> 2 FA 16:2(7Z,10Z) chain [chloroplast] + FA 18:1(9Z) chain [chloroplast] + TG backbone [chloroplast]. SLIME reaction, no gene assigned.
- [GL0301] TG(18:1(9Z)/16:1(7Z)/16:3(7Z,10Z,13Z)) [plastoglobuli] -> FA 16:1(7Z) chain [chloroplast] + FA 16:3(7Z,10Z,13Z) chain [chloroplast] + FA 18:1(9Z) chain [chloroplast] + TG backbone [chloroplast]. SLIME reaction, no gene assigned.
- [GL0301] TG(16:2(7Z,10Z)/16:3(7Z,10Z,13Z)/18:0) [plastoglobuli] -> FA 16:2(7Z,10Z) chain [chloroplast] + FA 16:3(7Z,10Z,13Z) chain [chloroplast] + FA 18:0 chain [chloroplast] + TG backbone [chloroplast]. SLIME reaction, no gene assigned.
- [GL0301] TG(16:1(7Z)/16:1(7Z)/18:3(9Z,12Z,15Z)) [plastoglobuli] -> 2 FA 16:1(7Z) chain [chloroplast] + FA 18:3(9Z,12Z,15Z) chain [chloroplast] + TG backbone [chloroplast]. SLIME reaction, no gene assigned.
- [GL0301] TG(16:0_16:3(7Z,10Z,13Z)_18:3(9Z,12Z,15Z)) [plastoglobuli] -> FA 16:0 chain [chloroplast] + FA 16:3(7Z,10Z,13Z) chain [chloroplast] + FA 18:3(9Z,12Z,15Z) chain [chloroplast] + TG backbone [chloroplast]. SLIME reaction, no gene assigned.
- [GL0301] TG(16:1(7Z)_16:3(7Z,10Z,13Z)_18:2(9Z,12Z)) [plastoglobuli] -> FA 16:1(7Z) chain [chloroplast] + FA 16:3(7Z,10Z,13Z) chain [chloroplast] + FA 18:2(9Z,12Z) chain [chloroplast] + TG backbone [chloroplast]. SLIME reaction, no gene assigned.
- [GL0301] TG(16:1(7Z)_16:2(7Z,10Z)_18:3(9Z,12Z,15Z)) [plastoglobuli] -> FA 16:1(7Z) chain [chloroplast] + FA 16:2(7Z,10Z) chain [chloroplast] + FA 18:3(9Z,12Z,15Z) chain [chloroplast] + TG backbone [chloroplast]. SLIME reaction, no gene assigned.
- [GL0301] TG(16:2(7Z,10Z)_16:2(7Z,10Z)_18:2(9Z,12Z)) [plastoglobuli] -> 2 FA 16:2(7Z,10Z) chain [chloroplast] + FA 18:2(9Z,12Z) chain [chloroplast] + TG backbone [chloroplast]. SLIME reaction, no gene assigned.
- [GL0301] TG(16:2(7Z,10Z)_16:3(7Z,10Z,13Z)_18:1(9Z)) [plastoglobuli] -> FA 16:2(7Z,10Z) chain [chloroplast] + FA 16:3(7Z,10Z,13Z) chain [chloroplast] + FA 18:1(9Z) chain [chloroplast] + TG backbone [chloroplast]. SLIME reaction, no gene assigned.
- [GL0301] TG(18:3(9Z,12Z,15Z)/16:3(7Z,10Z,13Z)/16:1(7Z)) [plastoglobuli] -> FA 16:1(7Z) chain [chloroplast] + FA 16:3(7Z,10Z,13Z) chain [chloroplast] + FA 18:3(9Z,12Z,15Z) chain [chloroplast] + TG backbone [chloroplast]. SLIME reaction, no gene assigned.
- [GL0301] TG(16:2(7Z,10Z)_16:3(7Z,10Z,13Z)_18:2(9Z,12Z)) [plastoglobuli] -> FA 16:2(7Z,10Z) chain [chloroplast] + FA 16:3(7Z,10Z,13Z) chain [chloroplast] + FA 18:2(9Z,12Z) chain [chloroplast] + TG backbone [chloroplast]. SLIME reaction, no gene assigned.
- [GL0301] TG(16:2(7Z,10Z)_16:2(7Z,10Z)_18:3(9Z,12Z,15Z)) [plastoglobuli] -> 2 FA 16:2(7Z,10Z) chain [chloroplast] + FA 18:3(9Z,12Z,15Z) chain [chloroplast] + TG backbone [chloroplast]. SLIME reaction, no gene assigned.
- [GL0301] TG(16:2(7Z,10Z)_16:3(7Z,10Z,13Z)_18:3(9Z,12Z,15Z)) [plastoglobuli] -> FA 16:2(7Z,10Z) chain [chloroplast] + FA 16:3(7Z,10Z,13Z) chain [chloroplast] + FA 18:3(9Z,12Z,15Z) chain [chloroplast] + TG backbone [chloroplast]. SLIME reaction, no gene assigned.
- [GL0301] TG(18:2(9Z,12Z)/16:3(7Z,10Z,13Z)/16:3(7Z,10Z,13Z)) [plastoglobuli] -> 2 FA 16:3(7Z,10Z,13Z) chain [chloroplast] + FA 18:2(9Z,12Z) chain [chloroplast] + TG backbone [chloroplast]. SLIME reaction, no gene assigned.
- [GL0301] TG(18:3(9Z,12Z,15Z)/16:3(7Z,10Z,13Z)/16:3(7Z,10Z,13Z)) [plastoglobuli] -> 2 FA 16:3(7Z,10Z,13Z) chain [chloroplast] + FA 18:3(9Z,12Z,15Z) chain [chloroplast] + TG backbone [chloroplast]. SLIME reaction, no gene assigned.
- [GL0301] TG(18:1(9Z)/16:0/18:0) [plastoglobuli] -> FA 16:0 chain [chloroplast] + FA 18:0 chain [chloroplast] + FA 18:1(9Z) chain [chloroplast] + TG backbone [chloroplast]. SLIME reaction, no gene assigned.
- [GL0301] TG(18:1(9Z)/16:1(7Z)/18:0) [plastoglobuli] -> FA 16:1(7Z) chain [chloroplast] + FA 18:0 chain [chloroplast] + FA 18:1(9Z) chain [chloroplast] + TG backbone [chloroplast]. SLIME reaction, no gene assigned.
- [GL0301] TG(18:1(9Z)/16:0/18:1(9Z)) [plastoglobuli] -> FA 16:0 chain [chloroplast] + 2 FA 18:1(9Z) chain [chloroplast] + TG backbone [chloroplast]. SLIME reaction, no gene assigned.
- [GL0301] TG(16:0_18:1(9Z)_18:2(9Z,12Z)) [plastoglobuli] -> FA 16:0 chain [chloroplast] + FA 18:1(9Z) chain [chloroplast] + FA 18:2(9Z,12Z) chain [chloroplast] + TG backbone [chloroplast]. SLIME reaction, no gene assigned.
- [GL0301] TG(16:0/18:3(9Z,12Z,15Z)/18:0) [plastoglobuli] -> FA 16:0 chain [chloroplast] + FA 18:0 chain [chloroplast] + FA 18:3(9Z,12Z,15Z) chain [chloroplast] + TG backbone [chloroplast]. SLIME reaction, no gene assigned.
- [GL0301] TG(18:1(9Z)/16:2(7Z,10Z)/18:0) [plastoglobuli] -> FA 16:2(7Z,10Z) chain [chloroplast] + FA 18:0 chain [chloroplast] + FA 18:1(9Z) chain [chloroplast] + TG backbone [chloroplast]. SLIME reaction, no gene assigned.
- [GL0301] TG(18:2(9Z,12Z)/16:1(7Z)/18:0) [plastoglobuli] -> FA 16:1(7Z) chain [chloroplast] + FA 18:0 chain [chloroplast] + FA 18:2(9Z,12Z) chain [chloroplast] + TG backbone [chloroplast]. SLIME reaction, no gene assigned.
- [GL0301] TG(18:1(9Z)/16:1(7Z)/18:1(9Z)) [plastoglobuli] -> FA 16:1(7Z) chain [chloroplast] + 2 FA 18:1(9Z) chain [chloroplast] + TG backbone [chloroplast]. SLIME reaction, no gene assigned.
- [GL0301] TG(18:2(9Z,12Z)/18:2(9Z,12Z)/16:0) [plastoglobuli] -> FA 16:0 chain [chloroplast] + 2 FA 18:2(9Z,12Z) chain [chloroplast] + TG backbone [chloroplast]. SLIME reaction, no gene assigned.
- [GL0301] TG(16:1(7Z)_18:1(9Z)_18:2(9Z,12Z)) [plastoglobuli] -> FA 16:1(7Z) chain [chloroplast] + FA 18:1(9Z) chain [chloroplast] + FA 18:2(9Z,12Z) chain [chloroplast] + TG backbone [chloroplast]. SLIME reaction, no gene assigned.
- [GL0301] TG(18:2(9Z,12Z)/16:2(7Z,10Z)/18:0) [plastoglobuli] -> FA 16:2(7Z,10Z) chain [chloroplast] + FA 18:0 chain [chloroplast] + FA 18:2(9Z,12Z) chain [chloroplast] + TG backbone [chloroplast]. SLIME reaction, no gene assigned.
- [GL0301] TG(16:0_18:1(9Z)_18:3(9Z,12Z,15Z)) [plastoglobuli] -> FA 16:0 chain [chloroplast] + FA 18:1(9Z) chain [chloroplast] + FA 18:3(9Z,12Z,15Z) chain [chloroplast] + TG backbone [chloroplast]. SLIME reaction, no gene assigned.
- [GL0301] TG(18:1(9Z)/16:2(7Z,10Z)/18:1(9Z)) [plastoglobuli] -> FA 16:2(7Z,10Z) chain [chloroplast] + 2 FA 18:1(9Z) chain [chloroplast] + TG backbone [chloroplast]. SLIME reaction, no gene assigned.
- [GL0301] TG(16:0_18:2(9Z,12Z)_18:3(9Z,12Z,15Z)) [plastoglobuli] -> FA 16:0 chain [chloroplast] + FA 18:2(9Z,12Z) chain [chloroplast] + FA 18:3(9Z,12Z,15Z) chain [chloroplast] + TG backbone [chloroplast]. SLIME reaction, no gene assigned.
- [GL0301] TG(16:1(7Z)_18:2(9Z,12Z)_18:2(9Z,12Z)) [plastoglobuli] -> FA 16:1(7Z) chain [chloroplast] + 2 FA 18:2(9Z,12Z) chain [chloroplast] + TG backbone [chloroplast]. SLIME reaction, no gene assigned.
- [GL0301] TG(16:2(7Z,10Z)_18:1(9Z)_18:2(9Z,12Z)) [plastoglobuli] -> FA 16:2(7Z,10Z) chain [chloroplast] + FA 18:1(9Z) chain [chloroplast] + FA 18:2(9Z,12Z) chain [chloroplast] + TG backbone [chloroplast]. SLIME reaction, no gene assigned.
- [GL0301] TG(18:2(9Z,12Z)/16:3(7Z,10Z,13Z)/18:0) [plastoglobuli] -> FA 16:3(7Z,10Z,13Z) chain [chloroplast] + FA 18:0 chain [chloroplast] + FA 18:2(9Z,12Z) chain [chloroplast] + TG backbone [chloroplast]. SLIME reaction, no gene assigned.
- [GL0301] TG(18:3(9Z,12Z,15Z)/16:2(7Z,10Z)/18:0) [plastoglobuli] -> FA 16:2(7Z,10Z) chain [chloroplast] + FA 18:0 chain [chloroplast] + FA 18:3(9Z,12Z,15Z) chain [chloroplast] + TG backbone [chloroplast]. SLIME reaction, no gene assigned.
- [GL0301] TG(18:1(9Z)/16:1(7Z)/18:3(9Z,12Z,15Z)) [plastoglobuli] -> FA 16:1(7Z) chain [chloroplast] + FA 18:1(9Z) chain [chloroplast] + FA 18:3(9Z,12Z,15Z) chain [chloroplast] + TG backbone [chloroplast]. SLIME reaction, no gene assigned.
- [GL0301] TG(16:0_18:3(9Z,12Z,15Z)_18:3(9Z,12Z,15Z)) [plastoglobuli] -> FA 16:0 chain [chloroplast] + 2 FA 18:3(9Z,12Z,15Z) chain [chloroplast] + TG backbone [chloroplast]. SLIME reaction, no gene assigned.
- [GL0301] TG(16:1(7Z)_18:2(9Z,12Z)_18:3(9Z,12Z,15Z)) [plastoglobuli] -> FA 16:1(7Z) chain [chloroplast] + FA 18:2(9Z,12Z) chain [chloroplast] + FA 18:3(9Z,12Z,15Z) chain [chloroplast] + TG backbone [chloroplast]. SLIME reaction, no gene assigned.
- [GL0301] TG(16:2(7Z,10Z)_18:2(9Z,12Z)_18:2(9Z,12Z)) [plastoglobuli] -> FA 16:2(7Z,10Z) chain [chloroplast] + 2 FA 18:2(9Z,12Z) chain [chloroplast] + TG backbone [chloroplast]. SLIME reaction, no gene assigned.
- [GL0301] TG(16:3(7Z,10Z,13Z)_18:1(9Z)_18:2(9Z,12Z)) [plastoglobuli] -> FA 16:3(7Z,10Z,13Z) chain [chloroplast] + FA 18:1(9Z) chain [chloroplast] + FA 18:2(9Z,12Z) chain [chloroplast] + TG backbone [chloroplast]. SLIME reaction, no gene assigned.
- [GL0301] TG(18:3(9Z,12Z,15Z)/16:3(7Z,10Z,13Z)/18:0) [plastoglobuli] -> FA 16:3(7Z,10Z,13Z) chain [chloroplast] + FA 18:0 chain [chloroplast] + FA 18:3(9Z,12Z,15Z) chain [chloroplast] + TG backbone [chloroplast]. SLIME reaction, no gene assigned.
- [GL0301] TG(16:2(7Z,10Z)_18:1(9Z)_18:3(9Z,12Z,15Z)) [plastoglobuli] -> FA 16:2(7Z,10Z) chain [chloroplast] + FA 18:1(9Z) chain [chloroplast] + FA 18:3(9Z,12Z,15Z) chain [chloroplast] + TG backbone [chloroplast]. SLIME reaction, no gene assigned.
- [GL0301] TG(18:3(9Z,12Z,15Z)/18:3(9Z,12Z,15Z)/16:1(7Z)) [plastoglobuli] -> FA 16:1(7Z) chain [chloroplast] + 2 FA 18:3(9Z,12Z,15Z) chain [chloroplast] + TG backbone [chloroplast]. SLIME reaction, no gene assigned.
- [GL0301] TG(16:2(7Z,10Z)_18:2(9Z,12Z)_18:3(9Z,12Z,15Z)) [plastoglobuli] -> FA 16:2(7Z,10Z) chain [chloroplast] + FA 18:2(9Z,12Z) chain [chloroplast] + FA 18:3(9Z,12Z,15Z) chain [chloroplast] + TG backbone [chloroplast]. SLIME reaction, no gene assigned.
- [GL0301] TG(16:3(7Z,10Z,13Z)_18:2(9Z,12Z)_18:2(9Z,12Z)) [plastoglobuli] -> FA 16:3(7Z,10Z,13Z) chain [chloroplast] + 2 FA 18:2(9Z,12Z) chain [chloroplast] + TG backbone [chloroplast]. SLIME reaction, no gene assigned.
- [GL0301] TG(18:3(9Z,12Z,15Z)/16:3(7Z,10Z,13Z)/18:1(9Z)) [plastoglobuli] -> FA 16:3(7Z,10Z,13Z) chain [chloroplast] + FA 18:1(9Z) chain [chloroplast] + FA 18:3(9Z,12Z,15Z) chain [chloroplast] + TG backbone [chloroplast]. SLIME reaction, no gene assigned.
- [GL0301] TG(16:2(7Z,10Z)_18:3(9Z,12Z,15Z)_18:3(9Z,12Z,15Z)) [plastoglobuli] -> FA 16:2(7Z,10Z) chain [chloroplast] + 2 FA 18:3(9Z,12Z,15Z) chain [chloroplast] + TG backbone [chloroplast]. SLIME reaction, no gene assigned.
- [GL0301] TG(16:3(7Z,10Z,13Z)_18:2(9Z,12Z)_18:3(9Z,12Z,15Z)) [plastoglobuli] -> FA 16:3(7Z,10Z,13Z) chain [chloroplast] + FA 18:2(9Z,12Z) chain [chloroplast] + FA 18:3(9Z,12Z,15Z) chain [chloroplast] + TG backbone [chloroplast]. SLIME reaction, no gene assigned.
- [GL0301] TG(16:3(7Z,10Z,13Z)_18:3(9Z,12Z,15Z)_18:3(9Z,12Z,15Z)) [plastoglobuli] -> FA 16:3(7Z,10Z,13Z) chain [chloroplast] + 2 FA 18:3(9Z,12Z,15Z) chain [chloroplast] + TG backbone [chloroplast]. SLIME reaction, no gene assigned.
- [GL0301] TG(18:1(9Z)/18:2(9Z,12Z)/18:0) [plastoglobuli] -> FA 18:0 chain [chloroplast] + FA 18:1(9Z) chain [chloroplast] + FA 18:2(9Z,12Z) chain [chloroplast] + TG backbone [chloroplast]. SLIME reaction, no gene assigned.
- [GL0301] TG(18:2(9Z,12Z)/18:2(9Z,12Z)/18:0) [plastoglobuli] -> FA 18:0 chain [chloroplast] + 2 FA 18:2(9Z,12Z) chain [chloroplast] + TG backbone [chloroplast]. SLIME reaction, no gene assigned.
- [GL0301] TG(18:1(9Z)/18:2(9Z,12Z)/18:1(9Z)) [plastoglobuli] -> 2 FA 18:1(9Z) chain [chloroplast] + FA 18:2(9Z,12Z) chain [chloroplast] + TG backbone [chloroplast]. SLIME reaction, no gene assigned.
- [GL0301] TG(18:2(9Z,12Z)/18:3(9Z,12Z,15Z)/18:0) [plastoglobuli] -> FA 18:0 chain [chloroplast] + FA 18:2(9Z,12Z) chain [chloroplast] + FA 18:3(9Z,12Z,15Z) chain [chloroplast] + TG backbone [chloroplast]. SLIME reaction, no gene assigned.
- [GL0301] TG(18:1(9Z)_18:2(9Z,12Z)_18:2(9Z,12Z)) [plastoglobuli] -> FA 18:1(9Z) chain [chloroplast] + 2 FA 18:2(9Z,12Z) chain [chloroplast] + TG backbone [chloroplast]. SLIME reaction, no gene assigned.
- [GL0301] TG(18:3(9Z,12Z,15Z)/18:3(9Z,12Z,15Z)/18:0) [plastoglobuli] -> FA 18:0 chain [chloroplast] + 2 FA 18:3(9Z,12Z,15Z) chain [chloroplast] + TG backbone [chloroplast]. SLIME reaction, no gene assigned.
- [GL0301] TG(18:1(9Z)_18:2(9Z,12Z)_18:3(9Z,12Z,15Z)) [plastoglobuli] -> FA 18:1(9Z) chain [chloroplast] + FA 18:2(9Z,12Z) chain [chloroplast] + FA 18:3(9Z,12Z,15Z) chain [chloroplast] + TG backbone [chloroplast]. SLIME reaction, no gene assigned.
- [GL0301] TG(18:2(9Z,12Z)/18:2(9Z,12Z)/18:2(9Z,12Z)) [plastoglobuli] -> 3 FA 18:2(9Z,12Z) chain [chloroplast] + TG backbone [chloroplast]. SLIME reaction, no gene assigned.
- [GL0301] TG(18:3(9Z,12Z,15Z)/18:3(9Z,12Z,15Z)/18:1(9Z)) [plastoglobuli] -> FA 18:1(9Z) chain [chloroplast] + 2 FA 18:3(9Z,12Z,15Z) chain [chloroplast] + TG backbone [chloroplast]. SLIME reaction, no gene assigned.
- [GL0301] TG(18:2(9Z,12Z)_18:2(9Z,12Z)_18:3(9Z,12Z,15Z)) [plastoglobuli] -> 2 FA 18:2(9Z,12Z) chain [chloroplast] + FA 18:3(9Z,12Z,15Z) chain [chloroplast] + TG backbone [chloroplast]. SLIME reaction, no gene assigned.
- [GL0301] TG(18:2(9Z,12Z)_18:3(9Z,12Z,15Z)_18:3(9Z,12Z,15Z)) [plastoglobuli] -> FA 18:2(9Z,12Z) chain [chloroplast] + 2 FA 18:3(9Z,12Z,15Z) chain [chloroplast] + TG backbone [chloroplast]. SLIME reaction, no gene assigned.
- [GL0301] TG(18:3(9Z,12Z,15Z)/18:3(9Z,12Z,15Z)/18:3(9Z,12Z,15Z)) [plastoglobuli] -> 3 FA 18:3(9Z,12Z,15Z) chain [chloroplast] + TG backbone [chloroplast]. SLIME reaction, no gene assigned.
- [FA0101] FA 16:1(7Z) [chloroplastMembrane] -> FA 16:1(7Z) chain [chloroplast] + fatty acid backbone [chloroplast]. SLIME reaction, no gene assigned.
- [FA0101] FA 16:2(7Z,10Z) [chloroplastMembrane] -> FA 16:2(7Z,10Z) chain [chloroplast] + fatty acid backbone [chloroplast]. SLIME reaction, no gene assigned.
- [FA0101] FA 16:3(7Z,10Z,13Z) [chloroplastMembrane] -> FA 16:3(7Z,10Z,13Z) chain [chloroplast] + fatty acid backbone [chloroplast]. SLIME reaction, no gene assigned.
- [FA0101] FA 18:2(9Z,12Z) [chloroplastMembrane] -> FA 18:2(9Z,12Z) chain [chloroplast] + fatty acid backbone [chloroplast]. SLIME reaction, no gene assigned.
- [FA0101] FA 18:3(9Z,12Z,15Z) [chloroplastMembrane] -> FA 18:3(9Z,12Z,15Z) chain [chloroplast] + fatty acid backbone [chloroplast]. SLIME reaction, no gene assigned.
- [PR010401] Chlorophyll_a -> Chlorophyll backbone + Chlorophyll-a chain + Phytyl chain in the chloroplast. SLIME reaction, no gene assigned.
- [PR010401] Chlorophyll_b -> Chlorophyll backbone + Chlorophyll-b chain + Phytyl chain in the chloroplast. SLIME reaction, no gene assigned.